Nitrogen metabolism in an organism or community that the file does not name
Subsystem of GintestinalisAssemblageBGS (maureencarey/paradigm), a genome-scale metabolic model of an organism or community that the file does not name. It holds 5 reactions and 4 genes.
The model file names no subsystems; reactions are grouped by the subsystem or pathway that their identifiers have in BiGG, VMH, KEGG or MetaCyc, so a group may be only a fragment of its pathway.

- 2 H+ + 2 Nitric oxide + 2 Rubredoxin reduced => H2O + Nitrous oxide + 2 Rubredoxin oxidized in the cytoplasm. Nitric oxide reductase (rubredoxin), encoded by GL50581_1626-t26_1-p1.
- NADH + 2 Nitric oxide + 2 O2 => H+ + NAD+ + 2 Nitrate in the cytoplasm. Nitric oxide dioxygenase (EC 1.14.12.17), encoded by GL50581_1257-t26_1-p1.
- NADPH + 2 Nitric oxide + 2 O2 => H+ + NADP+ + 2 Nitrate in the cytoplasm. Nitric oxide dioxygenase (EC 1.14.12.17), encoded by GL50581_1257-t26_1-p1.
- ATP + CO2 + Ammonium => ADP + Carbamoyl phosphate + 2 H+ in the cytoplasm. Carbamate kinase (EC 2.7.2.2), encoded by GL50581_2343-t26_1-p1.
- H+ + NADH + 2 Nitric oxide => H2O + Nitrous oxide + NAD+ in the cytoplasm. NADH:flavorubredoxin oxidoreductase (EC 1.7.1.14), encoded by (GL50581_1626-t26_1-p1 and GL50581_2357-t26_1-p1) or GL50581_1626-t26_1-p1.